One subsystem of AGORA2 Staphylococcus hominis subsp hominis C80, a genome-scale metabolic model of Staphylococcus hominis subsp hominis C80, version 2.01: 23 reactions and 26 genes.

reaction | equation | compartment | EC | gene rule | PMID
aspartate kinase, irreversible | L-aspartate + ATP => 4-Phospho-L-aspartate + ADP | cytosol | - | 435837.3.1502.peg or 435837.3.1563.peg | -
aspartate-semialdehyde dehydrogenase | L-Aspartate 4-semialdehyde + Nicotinamide adenine dinucleotide phosphate + hydrogenphosphate <=> 4-Phospho-L-aspartate + proton + Nicotinamide adenine dinucleotide phosphate - reduced | cytosol | 1.2.1.11 | 435837.3.1501_2.peg | -
choline dehydrogenase | Choline + Nicotinamide adenine dinucleotide => betaine aldehyde + proton + Nicotinamide adenine dinucleotide - reduced | cytosol | 1.1.1.-, 1.1.1.1 | g.1455.peg.1742 or g.1455.peg.12 | -
betaine-aldehyde dehydrogenase | betaine aldehyde + Water + Nicotinamide adenine dinucleotide => glycine betaine + 2 proton + Nicotinamide adenine dinucleotide - reduced | cytosol | 1.2.1.8 | g.1455.peg.1538 | -
betaine-aldehyde dehydrogenase | betaine aldehyde + Water + Nicotinamide adenine dinucleotide phosphate => glycine betaine + 2 proton + Nicotinamide adenine dinucleotide phosphate - reduced | cytosol | 1.2.1.8 | g.1455.peg.1538 | -
glycerate dehydrogenase | proton + 3-hydroxypyruvate + Nicotinamide adenine dinucleotide - reduced <=> D-glycerate + Nicotinamide adenine dinucleotide | cytosol | 1.1.1.29 | g.1455.peg.1025 or g.1455.peg.1025 or g.1455.peg.1025 | -
Glycerate dehydrogenase (NADP) | proton + 3-hydroxypyruvate + Nicotinamide adenine dinucleotide phosphate - reduced <=> D-glycerate + Nicotinamide adenine dinucleotide phosphate | cytosol | 1.1.1.79, 1.1.1.81 | g.1455.peg.1025 or g.1455.peg.1025 | -
homoserine dehydrogenase (NADH) | L-homoserine + Nicotinamide adenine dinucleotide <=> L-Aspartate 4-semialdehyde + proton + Nicotinamide adenine dinucleotide - reduced | cytosol | 1.1.1.3 | 435837.3.1562.peg | -
homoserine dehydrogenase (NADPH) | L-homoserine + Nicotinamide adenine dinucleotide phosphate <=> L-Aspartate 4-semialdehyde + proton + Nicotinamide adenine dinucleotide phosphate - reduced | cytosol | 1.1.1.3 | 435837.3.1562.peg | -
homoserine kinase | ATP + L-homoserine => ADP + proton + O-phosphonato-L-homoserine(2-) | cytosol | 2.7.1.39 | 435837.3.1560_6.peg | -
Threonine Synthase | Water + O-phosphonato-L-homoserine(2-) => hydrogenphosphate + L-threonine | cytosol | 4.2.3.1 | 435837.3.1561.peg | -
Threonine aldolase | L-threonine => Acetaldehyde + Glycine | cytosol | - | 435837.3.1574.peg | -
glycine-cleavage complex | Glycine + proton + Lipoylprotein => S-Aminomethyldihydrolipoylprotein + Carbon dioxide | cytosol | 1.4.4.2 | g.1455.peg.943 or g.1455.peg.807 | -
glycine cleavage complex | S-Aminomethyldihydrolipoylprotein + 5,6,7,8-Tetrahydrofolate => Dihydrolipolprotein + 5,10-Methylenetetrahydrofolate + Ammonium | cytosol | 2.1.2.10 | (g.1455.peg.541 and g.1455.peg.1116) or g.1455.peg.742 | -
glycine-cleavage complex | Dihydrolipolprotein + Nicotinamide adenine dinucleotide => proton + Lipoylprotein + Nicotinamide adenine dinucleotide - reduced | cytosol | 1.8.1.4 | g.1455.peg.1949 or (g.1455.peg.1116 and unknown gene) or (g.1455.peg.943 and g.1455.peg.1116 and g.1455.peg.807) | -
Glycine Hydroxymethyltransferase, Reversible | L-serine + 5,6,7,8-Tetrahydrofolate <=> Glycine + Water + 5,10-Methylenetetrahydrofolate | cytosol | 2.1.2.1 | 435837.3.825.peg | -
glycine C-acetyltransferase irreversible | Acetyl-CoA + Glycine => L-2-amino-3-oxobutanoic acid + Coenzyme A | cytosol | - | 435837.3.1091_4.peg | -
L-threonine dehydrogenase | Nicotinamide adenine dinucleotide + L-threonine => L-2-amino-3-oxobutanoic acid + proton + Nicotinamide adenine dinucleotide - reduced | cytosol | 1.1.1.103 | 435837.3.1086.peg | -
L-Threonine Deaminase | L-threonine => 2-Oxobutanoate + Ammonium | cytosol | 4.3.1.19 | 435837.3.869_3.peg | -
3-Phospho-D-glycerateNAD+ 2-oxidoreductase | 3-Phospho-D-glycerate + Nicotinamide adenine dinucleotide <=> 3-phosphonatooxypyruvate(3-) + proton + Nicotinamide adenine dinucleotide - reduced | cytosol | 1.1.1.95 | 435837.3.1214.peg or 435837.3.674.peg | -
Phosphoserine Transaminase | 3-phosphonatooxypyruvate(3-) + L-glutamate => 2-Oxoglutarate + O-Phospho-L-serine | cytosol | 2.6.1.52 | 435837.3.1215_3.peg | -
Phosphoserine Phosphatase (L-Serine) | Water + O-Phospho-L-serine => hydrogenphosphate + L-serine | cytosol | 3.1.3.3 | 435837.3.1213_4.peg | -
L-Serine hydro-lyase (adding homocysteine) | Hydrogen sulfide + L-serine => L-cysteine + Water | cytosol | - | g.1455.peg.1320 | -

Subsystem: Glycine, serine, alanine, and threonine metabolism